MetaCyc:cyanate degradation in an organism or community that the file does not name
Subsystem of Model Exported from COBRA Toolbox (emilpaulitz/PCM), a genome-scale metabolic model of an organism or community that the file does not name. It holds 3 reactions and 1 gene.

- H+, proton + Bicarbonate + Cyanate -> Carbamate + CO2, carbon dioxide in the chloroplast. carbamate hydro-lyase;, no gene assigned. Evidence and GPR from Uniprot or BRENDA
- H2O, water + CO2, carbon dioxide -> H+, proton + Bicarbonate in the chloroplast. carbonate hydro-lyase (carbon-dioxide-forming) (reversible) (EC 4.2.1.1), encoded by ATBay_0_3G10580.
- H+, proton + Bicarbonate -> H2O, water + CO2, carbon dioxide in the chloroplast. carbonate hydro-lyase (carbon-dioxide-forming) (EC 4.2.1.1), encoded by ATBay_0_3G10580.